Alternate Carbon Metabolism in Komagataella pastoris
Subsystem of Pichia pastoris genome-scale metabolic model (EricAntonGarcia/AlgorithmsRPP), a genome-scale metabolic model of Komagataella pastoris. It holds 6 reactions and 4 genes.

- nad+ + l-sorbitol => h+ + Nicotinamide adenine dinucleotide - reduced + l-sorbose in the cytosol. L-sorbitol dehydrogenase (L-sorbose-producing) (EC 1.1.1.14), encoded by PAS_chr1-1_0490.
- h+ + d-glucose + Nicotinamide adenine dinucleotide phosphate - reduced => Nicotinamide adenine dinucleotide phosphate + d-sorbitol in the cytosol. D-sorbitol reductase (EC 1.1.1.21), encoded by PAS_chr3_0744.
- nad+ + d-sorbitol => h+ + Nicotinamide adenine dinucleotide - reduced + d-fructose in the cytosol. D-sorbitol dehydrogenase (D-fructose producing) (EC 1.1.1.14), encoded by PAS_chr1-1_0490.
- H2O + (r)-s-lactoylglutathione => h+ + reduced glutathione + d-lactate in the mitochondria. hydroxyacylglutathione hydrolase, mitochondrial (EC 3.1.2.6), encoded by PAS_chr3_0783.
- nad+ + bdoh <=> h+ + Nicotinamide adenine dinucleotide - reduced + (r)-acetoin in the cytosol. (R,R)-butanediol dehydrogenase (EC 1.1.1.4), encoded by PAS_chr1-1_0490.
- 2 acetaldehyde => (r)-acetoin in the cytosol. Acetaldehyde condensation, encoded by PAS_chr3_0188.